One subsystem of GCF_964249895.1 (pascalaldo/bigg_models_data), a genome-scale metabolic model of an organism or community that the file does not name: 25 reactions and 39 genes.
The model file names no subsystems; reactions are grouped by the subsystem or pathway that their identifiers have in BiGG, VMH, KEGG or MetaCyc, so a group may be only a fragment of its pathway.

- H2O + Salicin 6-phosphate ⇌ 2-(Hydroxymethyl)phenol + D-Glucose 6-phosphate in the cytosol. 6-phospho-beta-glucosidase (EC 3.2.1.86), encoded by CLOINNGCF_964249895_04385.
- D-Glucose 6-phosphate + H2O → D-Glucose + Phosphate in the cytosol. Glucose-6-phosphate phosphatase (EC 3.1.3.58, 3.1.3.9), encoded by CLOINNGCF_964249895_02245 or CLOINNGCF_964249895_06165 or CLOINNGCF_964249895_10795 or CLOINNGCF_964249895_12500.
- D-Glucose (glc__bD_c) ⇌ D-Glucose (glc__D_c) in the cytosol. Aldose 1-epimerase (glucose), encoded by CLOINNGCF_964249895_14745.
- Alpha D-glucose ⇌ D-Glucose in the cytosol. GalMr_2, encoded by CLOINNGCF_964249895_13225.
- ATP + D-Glucose → ADP + D-Glucose 6-phosphate + H+ in the cytosol. Hexokinase (D-glucose:ATP) (EC 2.7.1.1, 2.7.1.2), encoded by CLOINNGCF_964249895_06245 or CLOINNGCF_964249895_12565.
- D-Glucose 6-phosphate ⇌ D-Fructose 6-phosphate in the cytosol. Glucose-6-phosphate isomerase (EC 5.3.1.9), encoded by CLOINNGCF_964249895_07450 or CLOINNGCF_964249895_14545.
- Beta D glucose 6 phosphate ⇌ D-Fructose 6-phosphate in the cytosol. Glucose 6 phosphate isomerase (EC 5.3.1.9), encoded by CLOINNGCF_964249895_07450.
- ATP + D-Fructose 6-phosphate → ADP + D-Fructose 1,6-bisphosphate + H+ in the cytosol. Phosphofructokinase (EC 2.7.1.11), encoded by CLOINNGCF_964249895_06475 or CLOINNGCF_964249895_12630.
- D-Fructose 1,6-bisphosphate ⇌ Dihydroxyacetone phosphate + Glyceraldehyde 3-phosphate in the cytosol. Fructose-bisphosphate aldolase (EC 4.1.2.13), encoded by CLOINNGCF_964249895_02755 or CLOINNGCF_964249895_04255 or CLOINNGCF_964249895_09575 or CLOINNGCF_964249895_09745 or CLOINNGCF_964249895_11065 or CLOINNGCF_964249895_12070 or CLOINNGCF_964249895_15445 or CLOINNGCF_964249895_15500.
- Dihydroxyacetone phosphate ⇌ Glyceraldehyde 3-phosphate in the cytosol. Triose-phosphate isomerase (EC 5.3.1.1), encoded by CLOINNGCF_964249895_15710 or CLOINNGCF_964249895_15715.
- Glyceraldehyde 3-phosphate + NAD+ + Phosphate ⇌ 3-Phospho-D-glyceroyl phosphate + H+ + NADH in the cytosol. Glyceraldehyde-3-phosphate dehydrogenase (EC 1.2.1.12, 1.2.1.59), encoded by CLOINNGCF_964249895_18050.
- 3-Phospho-D-glyceroyl phosphate + H+ + NADPH → Glyceraldehyde 3-phosphate + NADP+ + Phosphate in the cytosol. Glyceraldehyde-3-phosphate dehydrogenase (NAD(P)+) (phosphorylating) (EC 1.2.1.13, 1.2.1.59), encoded by CLOINNGCF_964249895_18050.
- 3-Phospho-D-glycerate + ATP ⇌ 3-Phospho-D-glyceroyl phosphate + ADP in the cytosol. Phosphoglycerate kinase (EC 2.7.2.3), encoded by CLOINNGCF_964249895_15715.
- D-Fructose 1,6-bisphosphate + H2O → D-Fructose 6-phosphate + Phosphate in the cytosol. Fructose-bisphosphatase (EC 3.1.3.11), encoded by CLOINNGCF_964249895_13200.
- Alpha-D-glucose 6 phosphate ⇌ D-Fructose 6-phosphate in the cytosol. Glucose-6-phosphateisomerase,glycosome, encoded by CLOINNGCF_964249895_07450.
- D-Glycerate 2-phosphate ⇌ H2O + Phosphoenolpyruvate in the cytosol. Enolase (EC 4.2.1.11), encoded by CLOINNGCF_964249895_17990.
- ADP + H+ + Phosphoenolpyruvate → ATP + Pyruvate in the cytosol. Pyruvate kinase (EC 2.7.1.40), encoded by CLOINNGCF_964249895_00540 or CLOINNGCF_964249895_12625.
- L-Lactate + NAD+ ⇌ H+ + NADH + Pyruvate in the cytosol. L-lactate dehydrogenase (EC 1.1.1.27), encoded by CLOINNGCF_964249895_08385.
- CoA + 2 Oxidized ferredoxin + Pyruvate → Acetyl-CoA + CO2 + 2 Reduced ferredoxin + H+ in the cytosol. Pyruvate-ferredoxin oxidoreductase (EC 1.2.7.1, 1.2.7.11), encoded by CLOINNGCF_964249895_13095.
- D-Glucose 1-phosphate + H2O → D-Glucose + Phosphate in the cytosol. Glucose-1-phosphatase (EC 3.1.3.10), encoded by CLOINNGCF_964249895_10795 or CLOINNGCF_964249895_13200 or CLOINNGCF_964249895_15160.
- ATP + D-Glucose 1-phosphate + H+ → ADPglucose + Diphosphate in the cytosol. Glucose-1-phosphate adenylyltransferase (EC 2.7.7.27), encoded by CLOINNGCF_964249895_11945 or CLOINNGCF_964249895_11950 or CLOINNGCF_964249895_14100 or (CLOINNGCF_964249895_11945 and CLOINNGCF_964249895_11950).
- ATP + Alpha D-glucose → ADP + Alpha-D-glucose 6 phosphate + H+ in the cytosol. Glucokinase/hexokinase (glc-A), encoded by CLOINNGCF_964249895_06245.
- D-Glycerate 2-phosphate ⇌ 3-Phospho-D-glycerate in the cytosol. Phosphoglycerate mutase (EC 5.4.2.1, 5.4.2.11, 5.4.2.12), encoded by CLOINNGCF_964249895_02485 or CLOINNGCF_964249895_06285 or CLOINNGCF_964249895_07270 or CLOINNGCF_964249895_09690.
- Glycogen C6H10O5 → Branching glycogen in the cytosol. 1,4-alpha-glucan branching enzyme (glycogen -> bglycogen) (EC 2.4.1.18), encoded by CLOINNGCF_964249895_15895.
- Branching glycogen → Glycogen C6H10O5 in the cytosol. Glycogen debranching enzyme (bglycogen -> glycogen) (EC 2.4.1.18), no gene assigned.

Subsystem: Glycolysis / Gluconeogenesis